blankName (saracardoso/Metabolic_Models): Fatty acid activation (cytosolic)
Organism: Homo sapiens
67 reactions and 17 genes.

1. MAR00156, EC 6.2.1.2
   AMP + butyryl-CoA + PPi <-> ATP + butyrate + CoA  (cytosol)
   Genes: ACSM3 or ACSM2B or ACSM1 or ACSM5 or ACSM2A or ACSM4
   KEGG R01176; MetaNetX MNXR106508

2. MAR00165, EC 6.2.1.2
   AMP + pentanoyl-CoA + PPi <-> ATP + CoA + valeric acid  (cytosol)
   Genes: ACSM3 or ACSM2B or ACSM1 or ACSM5 or ACSM2A or ACSM4

3. MAR00168, EC 6.2.1.2
   AMP + hexanoyl-CoA + PPi <-> ATP + CoA + hexanoic acid  (cytosol)
   Genes: ACSM3 or ACSM2B or ACSM1 or ACSM5 or ACSM2A or ACSM4

4. MAR00171, EC 6.2.1.2
   AMP + heptanoyl-CoA + PPi -> ATP + CoA + heptylic acid  (cytosol)
   Genes: ACSM3 or ACSM2B or ACSM1 or ACSM5 or ACSM2A or ACSM4 Closed in the default model.

5. MAR00174, EC 6.2.1.2
   AMP + octanoyl-CoA + PPi <-> ATP + CoA + octanoic acid  (cytosol)
   Genes: ACSM3 or ACSM2B or ACSM1 or ACSM5 or ACSM2A or ACSM4

6. MAR00177, EC 6.2.1.2
   AMP + nonanoyl-CoA + PPi -> ATP + CoA + nonanoic acid  (cytosol)
   Genes: ACSM3 or ACSM2B or ACSM1 or ACSM5 or ACSM2A or ACSM4 Closed in the default model.

7. MAR00180, EC 6.2.1.2
   AMP + decanoyl-CoA + PPi <-> ATP + CoA + decanoic acid  (cytosol)
   Genes: ACSM3 or ACSM2B or ACSM1 or ACSM5 or ACSM2A or ACSM4

8. MAR00184, EC 6.2.1.2
   AMP + PPi + undecanoyl-CoA -> ATP + CoA + undecylic acid  (cytosol)
   Genes: ACSM3 or ACSM2B or ACSM1 or ACSM5 or ACSM2A or ACSM4 Closed in the default model.

9. MAR00188, EC 6.2.1.3
   AMP + lauroyl-CoA + PPi <-> ATP + CoA + lauric acid  (cytosol)
   Genes: ACSL4 or ACSBG1 or ACSL3 or ACSBG2 or SLC27A2 or ACSL1 or ACSL6 or ACSL5 or MEIKIN

10. MAR00192, EC 6.2.1.3
   AMP + PPi + tridecanoyl-CoA <-> ATP + CoA + tridecylic acid  (cytosol)
   Genes: ACSL4 or ACSBG1 or ACSL3 or ACSBG2 or SLC27A2 or ACSL1 or ACSL6 or ACSL5 or MEIKIN

11. MAR00196, EC 6.2.1.3
   AMP + myristoyl-CoA + PPi <-> ATP + CoA + myristic acid  (cytosol)
   Genes: ACSL4 or ACSBG1 or ACSL3 or ACSBG2 or SLC27A2 or ACSL1 or ACSL6 or ACSL5 or MEIKIN
   MetaNetX MNXR99145

12. MAR00200, EC 6.2.1.3
   (9E)-tetradecenoic acid + ATP + CoA <-> (9E)-tetradecenoyl-CoA + AMP + PPi  (cytosol)
   Genes: ACSL4 or ACSBG1 or ACSL3 or ACSBG2 or SLC27A2 or ACSL1 or ACSL6 or ACSL5 or MEIKIN

13. MAR00204, EC 6.2.1.3
   (7Z)-tetradecenoic acid + ATP + CoA -> (7Z)-tetradecenoyl-CoA + AMP + PPi  (cytosol)
   Genes: ACSL4 or ACSBG1 or ACSL3 or ACSBG2 or SLC27A2 or ACSL1 or ACSL6 or ACSL5 or MEIKIN Closed in the default model.

14. MAR00209, EC 6.2.1.3
   5-tetradecenoyl-CoA + AMP + PPi <-> ATP + CoA + physeteric acid  (cytosol)
   Genes: ACSL4 or ACSBG1 or ACSL3 or ACSBG2 or SLC27A2 or ACSL1 or ACSL6 or ACSL5 or MEIKIN

15. MAR00213, EC 6.2.1.3
   AMP + pentadecanoyl-CoA + PPi <-> ATP + CoA + pentadecylic acid  (cytosol)
   Genes: ACSL4 or ACSBG1 or ACSL3 or ACSBG2 or SLC27A2 or ACSL1 or ACSL6 or ACSL5 or MEIKIN
   MetaNetX MNXR99150

16. MAR00217, EC 6.2.1.3
   AMP + palmitoyl-CoA + PPi -> ATP + CoA + palmitate  (cytosol)
   Genes: ACSL4 or ACSBG1 or ACSL3 or ACSBG2 or SLC27A2 or ACSL1 or ACSL6 or ACSL5 or MEIKIN
   Evidence: PMID 8584017, 10548543, 17379924, 17681178, 10548543
   KEGG R01280; MetaNetX MNXR99153 Closed in the default model.

17. MAR00226, EC 6.2.1.3
   AMP + palmitoleoyl-CoA + PPi <-> ATP + CoA + palmitolate  (cytosol)
   Genes: ACSL4 or ACSBG1 or ACSL3 or ACSBG2 or SLC27A2 or ACSL1 or ACSL6 or ACSL5 or MEIKIN
   Evidence: PMID 8584017, 9784915, 10479480

18. MAR00233, EC 6.2.1.3
   7-hexadecenoyl-CoA + AMP + PPi <-> 7-palmitoleic acid + ATP + CoA  (cytosol)
   Genes: ACSL4 or ACSBG1 or ACSL3 or ACSBG2 or SLC27A2 or ACSL1 or ACSL6 or ACSL5 or MEIKIN

19. MAR00237, EC 6.2.1.3
   AMP + heptadecanoyl-CoA + PPi <-> ATP + CoA + margaric acid  (cytosol)
   Genes: ACSL4 or ACSBG1 or ACSL3 or ACSBG2 or SLC27A2 or ACSL1 or ACSL6 or ACSL5 or MEIKIN

20. MAR00241, EC 6.2.1.3
   (10Z)-heptadecenoic acid + ATP + CoA <-> (10Z)-heptadecenoyl-CoA + AMP + PPi  (cytosol)
   Genes: ACSL4 or ACSBG1 or ACSL3 or ACSBG2 or SLC27A2 or ACSL1 or ACSL6 or ACSL5 or MEIKIN

21. MAR00245, EC 6.2.1.3
   9-heptadecenoyl-CoA + AMP + PPi <-> 9-heptadecylenic acid + ATP + CoA  (cytosol)
   Genes: ACSL4 or ACSBG1 or ACSL3 or ACSBG2 or SLC27A2 or ACSL1 or ACSL6 or ACSL5 or MEIKIN

22. MAR00249, EC 6.2.1.3
   AMP + PPi + stearoyl-CoA <-> ATP + CoA + stearate  (cytosol)
   Genes: ACSL4 or ACSBG1 or ACOT2 or ACSL3 or ACSBG2 or SLC27A2 or ACSL1 or ACSL6 or ACOT4 or ACSL5 or MEIKIN
   Evidence: PMID 8584017

23. MAR00255, EC 6.2.1.3
   (13Z)-octadecenoic acid + ATP + CoA <-> (13Z)-octadecenoyl-CoA + AMP + PPi  (cytosol)
   Genes: ACSL4 or ACSBG1 or ACSL3 or ACSBG2 or SLC27A2 or ACSL1 or ACSL6 or ACSL5 or MEIKIN

24. MAR00271, EC 6.2.1.3
   (13Z)-octadecenoyl-CoA + AMP + PPi <-> (7Z)-octadecenoic acid + ATP + CoA  (cytosol)
   Genes: ACSL4 or ACSBG1 or ACSL3 or ACSBG2 or SLC27A2 or ACSL1 or ACSL6 or ACSL5 or MEIKIN

25. MAR00259, EC 6.2.1.3
   AMP + cis-vaccenoyl-CoA + PPi <-> ATP + cis-vaccenic acid + CoA  (cytosol)
   Genes: ACSL4 or ACSBG1 or ACSL3 or ACSBG2 or SLC27A2 or ACSL1 or ACSL6 or ACSL5 or MEIKIN

26. MAR00263, EC 6.2.1.3
   ATP + CoA + oleate -> AMP + oleoyl-CoA + PPi  (cytosol)
   Genes: ACSL4 or ACSBG1 or ACSL3 or ACSBG2 or SLC27A2 or ACSL1 or ACSL6 or ACSL5 or MEIKIN
   Evidence: PMID 8584017
   MetaNetX MNXR99168 Closed in the default model.

27. MAR00267, EC 6.2.1.3
   (9E)-octadecenoyl-CoA + AMP + PPi -> ATP + CoA + elaidate  (cytosol)
   Genes: ACSL4 or ACSBG1 or ACSL3 or ACSBG2 or SLC27A2 or ACSL1 or ACSL6 or ACSL5 or MEIKIN Closed in the default model.

28. MAR00275, EC 6.2.1.3
   (6Z,9Z)-octadecadienoic acid + ATP + CoA <-> (6Z,9Z)-octadecadienoyl-CoA + AMP + PPi  (cytosol)
   Genes: ACSL4 or ACSBG1 or ACSL3 or ACSBG2 or SLC27A2 or ACSL1 or ACSL6 or ACSL5 or MEIKIN

29. MAR00279, EC 6.2.1.3
   AMP + nonadecanoyl-CoA + PPi <-> ATP + CoA + nonadecylic acid  (cytosol)
   Genes: ACSL4 or ACSBG1 or ACSL3 or ACSBG2 or SLC27A2 or ACSL1 or ACSL6 or ACSL5 or MEIKIN

30. MAR00283, EC 6.2.1.3
   AMP + eicosanoyl-CoA + PPi -> ATP + CoA + eicosanoate  (cytosol)
   Genes: ACSL4 or ACSBG1 or ACSL3 or ACSBG2 or SLC27A2 or ACSL1 or ACSL6 or ACSL5 or MEIKIN
   Rhea 46211, 46208; MetaNetX MNXR99181 Closed in the default model.

31. MAR00289, EC 6.2.1.3
   (13Z)-eicosenoic acid + ATP + CoA <-> (13Z)-eicosenoyl-CoA + AMP + PPi  (cytosol)
   Genes: ACSL4 or ACSBG1 or ACSL3 or ACSBG2 or SLC27A2 or ACSL1 or ACSL6 or ACSL5 or MEIKIN

32. MAR00293, EC 6.2.1.3
   (11Z)-eicosenoyl-CoA + AMP + PPi <-> ATP + cis-gondoic acid + CoA  (cytosol)
   Genes: ACSL4 or ACSBG1 or ACSL3 or ACSBG2 or SLC27A2 or ACSL1 or ACSL6 or ACSL5 or MEIKIN

33. MAR00297, EC 6.2.1.3
   9-eicosenoic acid + ATP + CoA <-> 9-eicosenoyl-CoA + AMP + PPi  (cytosol)
   Genes: ACSL4 or ACSBG1 or ACSL3 or ACSBG2 or SLC27A2 or ACSL1 or ACSL6 or ACSL5 or MEIKIN

34. MAR00301, EC 6.2.1.3
   (8Z,11Z)-eicosadienoyl-CoA + AMP + PPi <-> 8,11-eicosadienoic acid + ATP + CoA  (cytosol)
   Genes: ACSL4 or ACSBG1 or ACSL3 or ACSBG2 or SLC27A2 or ACSL1 or ACSL6 or ACSL5 or MEIKIN

35. MAR00305, EC 6.2.1.3
   (5Z,8Z,11Z)-eicosatrienoyl-CoA + AMP + PPi -> ATP + CoA + mead acid  (cytosol)
   Genes: ACSL4 or ACSBG1 or ACSL3 or ACSBG2 or SLC27A2 or ACSL1 or ACSL6 or ACSL5 or MEIKIN Closed in the default model.

36. MAR00309, EC 6.2.1.3
   AMP + heneicosanoyl-CoA + PPi <-> ATP + CoA + henicosanoic acid  (cytosol)
   Genes: ACSL4 or ACSBG1 or ACSL3 or ACSBG2 or SLC27A2 or ACSL1 or ACSL6 or ACSL5 or MEIKIN

37. MAR00313, EC 6.2.1.3
   AMP + docosanoyl-CoA + PPi <-> ATP + behenic acid + CoA  (cytosol)
   Genes: ACSL4 or ACSBG1 or ACSL3 or ACSBG2 or SLC27A2 or ACSL1 or ACSL6 or ACSL5 or MEIKIN

38. MAR00319, EC 6.2.1.3
   (13Z)-docosenoyl-CoA + AMP + PPi <-> ATP + cis-erucic acid + CoA  (cytosol)
   Genes: ACSL4 or ACSBG1 or ACSL3 or ACSBG2 or SLC27A2 or ACSL1 or ACSL6 or ACSL5 or MEIKIN

39. MAR00323, EC 6.2.1.3
   (11Z)-docosenoyl-CoA + AMP + PPi <-> ATP + cis-cetoleic acid + CoA  (cytosol)
   Genes: ACSL4 or ACSBG1 or ACSL3 or ACSBG2 or SLC27A2 or ACSL1 or ACSL6 or ACSL5 or MEIKIN

40. MAR00327, EC 6.2.1.3
   AMP + PPi + tricosanoyl-CoA <-> ATP + CoA + tricosanoic acid  (cytosol)
   Genes: ACSL4 or ACSBG1 or ACSL3 or ACSBG2 or SLC27A2 or ACSL1 or ACSL6 or ACSL5 or MEIKIN

41. MAR00331, EC 6.2.1.3
   AMP + PPi + tetracosanoyl-CoA <-> ATP + CoA + lignocerate  (cytosol)
   Genes: ACSL4 or ACSBG1 or ACSL3 or ACSBG2 or SLC27A2 or ACSL1 or ACSL6 or ACSL5 or MEIKIN

42. MAR00337, EC 6.2.1.3
   (15Z)-tetracosenoyl-CoA + AMP + PPi <-> ATP + CoA + nervonic acid  (cytosol)
   Genes: ACSL4 or ACSBG1 or ACSL3 or ACSBG2 or SLC27A2 or ACSL1 or ACSL6 or ACSL5 or MEIKIN

43. MAR00341, EC 6.2.1.3
   AMP + hexacosanoyl-CoA + PPi <-> ATP + cerotic acid + CoA  (cytosol)
   Genes: ACSL4 or ACSBG1 or ACSL3 or ACSBG2 or SLC27A2 or ACSL1 or ACSL6 or ACSL5 or MEIKIN

44. MAR00345, EC 6.2.1.3
   AMP + hexacosenoyl-CoA + PPi <-> ATP + CoA + ximenic acid  (cytosol)
   Genes: ACSL4 or ACSBG1 or ACSL3 or ACSBG2 or SLC27A2 or ACSL1 or ACSL6 or ACSL5 or MEIKIN

45. MAR00349, EC 6.2.1.3
   AMP + linolenoyl-CoA + PPi <-> ATP + CoA + linolenate  (cytosol)
   Genes: ACSL4 or ACSBG1 or ACSL3 or ACSBG2 or SLC27A2 or ACSL1 or ACSL6 or ACSL5 or MEIKIN

46. MAR00353, EC 6.2.1.3
   (6Z,9Z,12Z,15Z)-octadecatetraenoyl-CoA + AMP + PPi -> ATP + CoA + stearidonic acid  (cytosol)
   Genes: ACSL4 or ACSBG1 or ACSL3 or ACSBG2 or SLC27A2 or ACSL1 or ACSL6 or ACSL5 or MEIKIN Closed in the default model.

47. MAR00357, EC 6.2.1.3
   (8Z,11Z,14Z,17Z)-eicosatetraenoyl-CoA + AMP + PPi <-> ATP + CoA + omega-3-arachidonic acid  (cytosol)
   Genes: ACSL4 or ACSBG1 or ACSL3 or ACSBG2 or SLC27A2 or ACSL1 or ACSL6 or ACSL5 or MEIKIN

48. MAR00361, EC 6.2.1.3
   (5Z,8Z,11Z,14Z,17Z)-eicosapentaenoyl-CoA + AMP + PPi -> ATP + CoA + EPA  (cytosol)
   Genes: ACSL4 or ACSBG1 or ACSL3 or ACSBG2 or SLC27A2 or ACSL1 or ACSL6 or ACSL5 or MEIKIN
   Evidence: PMID 10479480, 9784915, 10479480, 9784915 Closed in the default model.

49. MAR00365, EC 6.2.1.3
   (7Z,10Z,13Z,16Z,19Z)-docosapentaenoyl-CoA + AMP + PPi <-> ATP + CoA + DPA  (cytosol)
   Genes: ACSL4 or ACSBG1 or ACSL3 or ACSBG2 or SLC27A2 or ACSL1 or ACSL6 or ACSL5 or MEIKIN

50. MAR00369, EC 6.2.1.3
   (9Z,12Z,15Z,18Z,21Z)-TPA + ATP + CoA <-> (9Z,12Z,15Z,18Z,21Z)-tetracosapentaenoyl-CoA + AMP + PPi  (cytosol)
   Genes: ACSL4 or ACSBG1 or ACSL3 or ACSBG2 or SLC27A2 or ACSL1 or ACSL6 or ACSL5 or MEIKIN

51. MAR00373, EC 6.2.1.3
   (6Z,9Z,12Z,15Z,18Z,21Z)-THA + ATP + CoA <-> (6Z,9Z,12Z,15Z,18Z,21Z)-tetracosahexaenoyl-CoA + AMP + PPi  (cytosol)
   Genes: ACSL4 or ACSBG1 or ACSL3 or ACSBG2 or SLC27A2 or ACSL1 or ACSL6 or ACSL5 or MEIKIN
   Evidence: PMID 9784915, 9784915

52. MAR00377, EC 6.2.1.3
   (4Z,7Z,10Z,13Z,16Z,19Z)-docosahexaenoyl-CoA + AMP + PPi <-> ATP + CoA + DHA  (cytosol)
   Genes: ACSL4 or ACSBG1 or ACSL3 or ACSBG2 or SLC27A2 or ACSL1 or ACSL6 or ACSL5 or MEIKIN

53. MAR00381, EC 6.2.1.3
   (11Z,14Z,17Z)-eicosatrienoic acid + ATP + CoA <-> (11Z,14Z,17Z)-eicosatrienoyl-CoA + AMP + PPi  (cytosol)
   Genes: ACSL4 or ACSBG1 or ACSL3 or ACSBG2 or SLC27A2 or ACSL1 or ACSL6 or ACSL5 or MEIKIN

54. MAR00385, EC 6.2.1.3
   13,16,19-docosatrienoic acid + ATP + CoA <-> 13,16,19-docosatrienoyl-CoA + AMP + PPi  (cytosol)
   Genes: ACSL4 or ACSBG1 or ACSL3 or ACSBG2 or SLC27A2 or ACSL1 or ACSL6 or ACSL5 or MEIKIN

55. MAR00389, EC 6.2.1.3
   10,13,16,19-docosatetraenoic acid + ATP + CoA <-> 10,13,16,19-docosatetraenoyl-CoA + AMP + PPi  (cytosol)
   Genes: ACSL4 or ACSBG1 or ACSL3 or ACSBG2 or SLC27A2 or ACSL1 or ACSL6 or ACSL5 or MEIKIN

56. MAR00393, EC 6.2.1.3
   12,15,18,21-tetracosatetraenoic acid + ATP + CoA <-> 12,15,18,21-tetracosatetraenoyl-CoA + AMP + PPi  (cytosol)
   Genes: ACSL4 or ACSBG1 or ACSL3 or ACSBG2 or SLC27A2 or ACSL1 or ACSL6 or ACSL5 or MEIKIN

57. MAR00397, EC 6.2.1.3
   AMP + linoleoyl-CoA + PPi -> ATP + CoA + linoleate  (cytosol)
   Genes: ACSL4 or ACSBG1 or ACSL3 or ACSBG2 or SLC27A2 or ACSL1 or ACSL6 or ACSL5 or MEIKIN
   Evidence: PMID 8584017
   MetaNetX MNXR99175 Closed in the default model.

58. MAR00401, EC 6.2.1.3
   AMP + gamma-linolenoyl-CoA + PPi <-> ATP + CoA + gamma-linolenate  (cytosol)
   Genes: ACSL4 or ACSBG1 or ACSL3 or ACSBG2 or SLC27A2 or ACSL1 or ACSL6 or ACSL5 or MEIKIN
   Evidence: PMID 8584017

59. MAR00405, EC 6.2.1.3
   AMP + dihomo-gamma-linolenoyl-CoA + PPi <-> ATP + CoA + dihomo-gamma-linolenate  (cytosol)
   Genes: ACSL4 or ACSBG1 or ACSL3 or ACSBG2 or SLC27A2 or ACSL1 or ACSL6 or ACSL5 or MEIKIN

60. MAR00409, EC 6.2.1.3
   AMP + arachidonyl-CoA + PPi -> arachidonate + ATP + CoA  (cytosol)
   Genes: ACSL4 or ACSBG1 or ACSL3 or ACSBG2 or SLC27A2 or ACSL1 or ACSL6 or ACSL5 or MEIKIN
   Evidence: PMID 8584017, 12525535, 11889465
   KEGG R01598; MetaNetX MNXR99183 Closed in the default model.

61. MAR00413, EC 6.2.1.3
   (7Z,10Z,13Z,16Z)-docosatetraenoyl-CoA + AMP + PPi <-> adrenic acid + ATP + CoA  (cytosol)
   Genes: ACSL4 or ACSBG1 or ACSL3 or ACSBG2 or SLC27A2 or ACSL1 or ACSL6 or ACSL5 or MEIKIN

62. MAR00417, EC 6.2.1.3
   (9Z,12Z,15Z,18Z)-TTA + ATP + CoA <-> (9Z,12Z,15Z,18Z)-tetracosatetraenoyl-CoA + AMP + PPi  (cytosol)
   Genes: ACSL4 or ACSBG1 or ACSL3 or ACSBG2 or SLC27A2 or ACSL1 or ACSL6 or ACSL5 or MEIKIN

63. MAR00421, EC 6.2.1.3
   (6Z,9Z,12Z,15Z,18Z)-TPA + ATP + CoA <-> (6Z,9Z,12Z,15Z,18Z)-tetracosapentaenoyl-CoA + AMP + PPi  (cytosol)
   Genes: ACSL4 or ACSBG1 or ACSL3 or ACSBG2 or SLC27A2 or ACSL1 or ACSL6 or ACSL5 or MEIKIN
   Evidence: PMID 10479480, 9784915, 10479480, 9784915

64. MAR00425, EC 6.2.1.3
   (4Z,7Z,10Z,13Z,16Z)-DPA + ATP + CoA <-> (4Z,7Z,10Z,13Z,16Z)-docosapentaenoyl-CoA + AMP + PPi  (cytosol)
   Genes: ACSL4 or ACSBG1 or ACSL3 or ACSBG2 or SLC27A2 or ACSL1 or ACSL6 or ACSL5 or MEIKIN

65. MAR00429, EC 6.2.1.3
   (11Z,14Z)-eicosadienoic acid + ATP + CoA <-> (11Z,14Z)-eicosadienoyl-CoA + AMP + PPi  (cytosol)
   Genes: ACSL4 or ACSBG1 or ACSL3 or ACSBG2 or SLC27A2 or ACSL1 or ACSL6 or ACSL5 or MEIKIN

66. MAR00433, EC 6.2.1.3
   (13Z,16Z)-docosadienoic acid + ATP + CoA <-> (13Z,16Z)-docosadienoyl-CoA + AMP + PPi  (cytosol)
   Genes: ACSL4 or ACSBG1 or ACSL3 or ACSBG2 or SLC27A2 or ACSL1 or ACSL6 or ACSL5 or MEIKIN

67. MAR00437, EC 6.2.1.3
   10,13,16-docosatrienoyl-CoA + AMP + PPi <-> 10,13,16-docosatriynoic acid + ATP + CoA  (cytosol)
   Genes: ACSL4 or ACSBG1 or ACSL3 or ACSBG2 or SLC27A2 or ACSL1 or ACSL6 or ACSL5 or MEIKIN